Flagellar assembly - Spirosoma sp. SC4-14
KEGG pathway spio02040
Organism: Spirosoma sp. SC4-14 (Prokaryotes > Bacteria > Bacteroidota > Spirosoma)
Projected from a reference pathway through KEGG orthologs, so not all of it need apply to this organism.
Only part of this genome's gene assignments is listed here.
Class: Cellular Processes > Cell motility

## Genes
- rpoN (WBJ53_17585): RNA polymerase sigma-54 factor [K03092]
